Organism: Rattus norvegicus
Category: Metabolic

Reactions
1. NADH + Dihydroxyacetone phosphate + Hydrogen Ion => NAD + Glycerol 3-phosphate; catalysed by Glycerol-3-phosphate dehydrogenase [NAD(+)], cytoplasmic (Gpd1l)
2. Isoeicosanoyl-CoA + Glycerol 3-phosphate => Coenzyme A + LPA(i-20:0/0:0); catalysed by Glycerol-3-phosphate acyltransferase 2, mitochondrial (Gpat2)
3. Transport: LPA(i-20:0/0:0) [Mitochondrial Outer Membrane] => LPA(i-20:0/0:0) [Endoplasmic Reticulum Membrane]
4. Heptadecanoyl-CoA + LPA(i-20:0/0:0) => Coenzyme A + PA(i-20:0/17:0); catalysed by 1-acylglycerol-3-phosphate O-acyltransferase 1
5. Water + PA(i-20:0/17:0) => DG(i-20:0/17:0/0:0) + Phosphate; catalysed by Lipin 2
6. Isododecanoyl-CoA + DG(i-20:0/17:0/0:0) => Coenzyme A + TG(i-20:0/17:0/i-12:0); catalysed by Diacylglycerol O-acyltransferase (Dgat1)

Linked pathways
Glycolysis via Dihydroxyacetone phosphate

Proteins
Glycerol-3-phosphate dehydrogenase [NAD(+)] (Gpd1l, D3ZAP9); Glycerol-3-phosphate acyltransferase 2, mitochondrial (Gpat2, D3ZI76); 1-acylglycerol-3-phosphate O-acyltransferase 1; Lipin 2; Diacylglycerol O-acyltransferase 1 (Dgat1, Q9ERM3)

Metabolites
Coenzyme A; DG(i-20:0/17:0/0:0); Dihydroxyacetone phosphate; Glycerol 3-phosphate; Heptadecanoyl-CoA; Hydrogen Ion; Isododecanoyl-CoA; Isoeicosanoyl-CoA; LPA(i-20:0/0:0); NAD; NADH; PA(i-20:0/17:0); Phosphate; TG(i-20:0/17:0/i-12:0); Water

Description
A triglyceride (TG, triacylglycerol, TAG, or triacylglyceride) is an ester derived from glycerol and three fatty acids. Triglycerides are the main constituents of body fat in humans and other animals, as well as vegetable fat. They are also present in the blood to enable the bidirectional transference of adipose fat and blood glucose from the liver, and are a major component of human skin oils (Wikipedia). De novo biosynthesis of triglycerides is also known as the phosphatidic acid pathway, and it is mainly associated with the liver and adipose tissue. All membrane-localized enzymes are coloured dark green in the image. First, dihydroxyacetone phosphate (or glycerone phosphate) from glycolysis is used by the cytosolic enzyme glycerol-3-phosphate dehydrogenase [NAD(+)] to synthesize sn-glycerol 3-phosphate. Second, the mitochondrial outer membrane enzyme glycerol-3-phosphate acyltransferase esterifies an acyl-group to the sn-1 position of sn-glycerol 3-phosphate to form 1-acyl-sn-glycerol 3-phosphate (lysophosphatidic acid or LPA). The next three steps are localized to the endoplasmic reticulum membrane. The enzyme 1-acyl-sn-glycerol-3-phosphate acyltransferase converts LPA into phosphatidic acid (1,2-diacyl-sn-glycerol 3-phosphate) by esterifying an acyl-group to the sn-2 position of the glycerol backbone. Next, magnesium-dependent phosphatidate phosphatase catalyzes the conversion of phosphatidic acid into diacylglycerol. Last, the enzyme diacylglycerol O-acyltransferase synthesizes triacylglycerol from diacylglycerol and a fatty acyl-CoA.

Pathway: De Novo Triacylglycerol Biosynthesis TG(i-20:0/17:0/i-12:0) (SMP0107408, PW108449)